One subsystem of B_uniformis_HM_715 (behzadk/ParaGEM), a genome-scale metabolic model of an organism or community that the file does not name: 3 reactions and 3 genes.
The model file names no subsystems; reactions are grouped by the subsystem or pathway that their identifiers have in BiGG, VMH, KEGG or MetaCyc, so a group may be only a fragment of its pathway.

1. Fatty acid  CoA ligase  hexadecanoate, EC 6.2.1.3
   ATP + Coenzyme A + Hexadecanoate (n-C16:0) => AMP + Palmitoyl-CoA (n-C16:0CoA) + Diphosphate  (cytosol)
   Genes: EIY72435_1 or EIY76812_1 or EIY77444_1

2. Fatty acid  CoA ligase  hexadecenoate
   ATP + Coenzyme A + Hexadecenoate (n-C16:1) => AMP + Hexadecenoyl-CoA (n-C16:1CoA) + Diphosphate  (cytosol)
   Genes: EIY72435_1 or EIY77444_1

3. Fatty acid  CoA ligase  octadecenoate
   ATP + Coenzyme A + Octadecenoate (n-C18:1) => AMP + Octadecenoyl-CoA (n-C18:1CoA) + Diphosphate  (cytosol)
   Genes: EIY72435_1 or EIY77444_1

Subsystem: Fatty acid activation